One subsystem of AGORA2 Escherichia coli DEC2D, a genome-scale metabolic model of Escherichia coli DEC2D, version 2.01: 26 reactions and 46 genes.

1. aconitase (half-reaction A, Citrate hydro-lyase), EC 4.2.1.3
   Citrate ⇌ cis-Aconitate + Water  (cytosol)
   Genes: BE94_RS21595 or (BE94_RS15900 and BE94_RS15900)

2. aconitase (half-reaction B, Isocitrate hydro-lyase), EC 4.2.1.3
   cis-Aconitate + Water ⇌ Isocitrate  (cytosol)
   Genes: BE94_RS21595 or (BE94_RS15900 and BE94_RS15900)

3. isocitrate dehydrogenase NAD irreversible
   Isocitrate + Nicotinamide adenine dinucleotide → 2-Oxoglutarate + Carbon dioxide + Nicotinamide adenine dinucleotide - reduced  (cytosol)

4. 2-oxoglutarate dehydrogenase, EC 1.2.4.2
   2-Oxoglutarate + proton + Thiamine diphosphate → 3-Carboxy-1-hydroxypropyl-ThPP + Carbon dioxide  (cytosol)
   Genes: 868141.3.396_13.peg or 868141.3.4769_11.peg or 868141.3.4770_12.peg or 868141.3.4771_13.peg or 868141.3.931_11.peg or 868141.3.932_12.peg

5. 3-Carboxy-1-hydroxypropyl-ThPP:lipoamide, EC 1.2.4.2
   3-Carboxy-1-hydroxypropyl-ThPP + lipoamide ⇌ S-Succinyldihydrolipoamide + Thiamine diphosphate  (cytosol)
   Genes: 868141.3.396_13.peg or 868141.3.4769_11.peg or 868141.3.4770_12.peg or 868141.3.4771_13.peg or 868141.3.931_11.peg or 868141.3.932_12.peg

6. Isocitrate Dehydrogenase (NADP), EC 1.1.1.42
   Isocitrate + Nicotinamide adenine dinucleotide phosphate → 2-Oxoglutarate + Carbon dioxide + Nicotinamide adenine dinucleotide phosphate - reduced  (cytosol)
   Genes: 868141.3.2419_7.peg

7. Isocitrate lyase, EC 4.1.3.1
   Isocitrate → glyoxylate + Succinate  (cytosol)
   Genes: 868141.3.2292_41.peg

8. succinate dehydrogenase
   Flavin adenine dinucleotide oxidized + Succinate → Flavin adenine dinucleotide reduced + Fumarate  (cytosol)

9. fumarate reductase, EC 1.3.99.1
   Fumarate + Menaquinol 8 → Menaquinone 8 + Succinate  (cytosol)
   Genes: 868141.3.4942_26.peg or 868141.3.4943_24.peg

10. Malate dehydrogenase (menaquinone 8 as acceptor), EC 1.1.5.4
   L-malate + Menaquinone 8 → Menaquinol 8 + Oxaloacetate  (cytosol)
   Genes: 868141.3.2783_40.peg

11. Malate Dehydrogenase, EC 1.1.1.299, 1.1.1.37
   L-malate + Nicotinamide adenine dinucleotide ⇌ proton + Nicotinamide adenine dinucleotide - reduced + Oxaloacetate  (cytosol)
   Genes: 868141.3.1054_38.peg or 868141.3.3681_38.peg or 868141.3.3895_38.peg or 868141.3.4775_38.peg

12. ITP oxaloacetate carboxy lyase adding ITP phosphoenolpyruvate forming, irreversible
   ITP(3-) + Oxaloacetate → Carbon dioxide + IDP(3-) + Phosphoenolpyruvate  (cytosol)
   Genes: BE94_RS03790 or WP_000050149.1

13. Oxaloacetate synthase, reversible, EC 2.3.3.1, 2.3.3.3, 4.1.3.7
   Citrate + Coenzyme A + proton ⇌ Acetyl-CoA + Water + Oxaloacetate  (cytosol)
   Genes: 868141.3.924.peg

14. phosphoenolpyruvate carboxykinase, EC 4.1.1.49
   ATP + Oxaloacetate → ADP + Carbon dioxide + Phosphoenolpyruvate  (cytosol)
   Genes: BE94_RS04970

15. succinate dehydrogenase (irreversible) (menaquinone8)
   Menaquinone 8 + Succinate → Fumarate + Menaquinol 8  (cytosol)
   Genes: 868141.3.926_29.peg or 868141.3.927_33.peg

16. fumarate reductase, EC 1.3.99.1
   2-Demethylmenaquinol 8 + Fumarate → 2-Demethylmenaquinone 8 + Succinate  (cytosol)
   Genes: 868141.3.4942_26.peg or 868141.3.4943_24.peg

17. succinate dehydrogenase (irreversible), EC 1.3.5.2
   Ubiquinone-8 + Succinate → Fumarate + Ubiquinol-8  (cytosol)
   Genes: 868141.3.926_29.peg or 868141.3.927_33.peg

18. fumarate reductase, EC 1.3.99.1
   Fumarate + Ubiquinol-8 → Ubiquinone-8 + Succinate  (cytosol)

19. succinyl-CoA synthetase (ADP-forming), EC 6.2.1.5
   ATP + Coenzyme A + Succinate ⇌ ADP + hydrogenphosphate + Succinyl-CoA  (cytosol)
   Genes: 868141.3.4772_21.peg or 868141.3.4773_20.peg or 868141.3.933_21.peg or 868141.3.934_20.peg

20. succinyl-CoA:enzyme N6-(dihydrolipoyl)lysine S-succinyltransferase, irreversible
   dihydrolipoamide + Succinyl-CoA → S-Succinyldihydrolipoamide + Coenzyme A  (cytosol)
   Genes: 868141.3.396_13.peg or 868141.3.4769_11.peg or 868141.3.4770_12.peg or 868141.3.4771_13.peg or 868141.3.931_11.peg or 868141.3.932_12.peg

21. Fumarase, EC 4.2.1.2
   Fumarate + Water ⇌ L-malate  (cytosol)
   Genes: 868141.3.1907_36.peg or 868141.3.1908_34.peg or 868141.3.4857_34.peg or 868141.3.4927_36.peg

22. (S)-Malate:FAD oxidoreductase, irreversible
   Flavin adenine dinucleotide oxidized + L-malate → Flavin adenine dinucleotide reduced + Oxaloacetate  (cytosol)
   Genes: BE94_RS10730 or WP_000758091.1

23. Malate dehydrogenase (ubiquinone 8 as acceptor), EC 1.1.5.4
   L-malate + Ubiquinone-8 → Oxaloacetate + Ubiquinol-8  (cytosol)
   Genes: 868141.3.2783_40.peg

24. malic enzyme (NAD), EC 1.1.1.38
   L-malate + Nicotinamide adenine dinucleotide → Carbon dioxide + Nicotinamide adenine dinucleotide - reduced + Pyruvate  (cytosol)
   Genes: WP_000433462.1 or BE94_RS15230

25. Citrate Lyase, EC 4.1.3.6
   Citrate → Acetate + Oxaloacetate  (cytosol)
   Genes: BE94_RS19505 or BE94_RS19510 or BE94_RS19500

26. succinate dehyrdogenase, EC 1.3.99.1
   Flavin adenine dinucleotide reduced + Ubiquinone-8 ⇌ Flavin adenine dinucleotide oxidized + Ubiquinol-8  (cytosol)
   Genes: ((BE94_RS19045 or BE94_RS00720) and (BE94_RS00465 or WP_000775544.1 or BE94_RS00715 or BE94_RS19050)) or BE94_RS0123870 or BE94_RS19055

Genes: 868141.3.396_13.peg, 868141.3.4769_11.peg, 868141.3.4770_12.peg, 868141.3.4771_13.peg, 868141.3.931_11.peg, 868141.3.932_12.peg, BE94_RS21595, BE94_RS15900, BE94_RS19505, BE94_RS19510, BE94_RS19500, 868141.3.4942_26.peg, 868141.3.4943_24.peg, 868141.3.1907_36.peg, 868141.3.1908_34.peg, 868141.3.4857_34.peg, 868141.3.4927_36.peg, 868141.3.2419_7.peg, 868141.3.2292_41.peg, BE94_RS10730, WP_000758091.1, 868141.3.1054_38.peg, 868141.3.3681_38.peg, 868141.3.3895_38.peg, 868141.3.4775_38.peg, 868141.3.2783_40.peg, WP_000433462.1, BE94_RS15230, BE94_RS03790, WP_000050149.1, 868141.3.924.peg, BE94_RS04970, BE94_RS19045, BE94_RS00720, BE94_RS00465, WP_000775544.1, BE94_RS00715, BE94_RS19050, BE94_RS0123870, BE94_RS19055, 868141.3.926_29.peg, 868141.3.927_33.peg, 868141.3.4772_21.peg, 868141.3.4773_20.peg, 868141.3.933_21.peg, 868141.3.934_20.peg

Subsystem: Citric acid cycle